phosphatidylglycerol synthesis, chloroplast in an organism or community that the file does not name
Subsystem of Model Exported from COBRA Toolbox (emilpaulitz/PCM), a genome-scale metabolic model of an organism or community that the file does not name. It holds 6 reactions and 6 genes.

1. palmitoyl-glycerolipid 3-E-desaturase, EC 1.14.19.43
   O2, oxygen [chloroplast] + 2 H+, proton [chloroplast] + 2 Reduced ferredoxin [chloroplast] + [GP0401] PG(18:1(9Z)/16:0), prokaryotic [chloroplastMembrane] -> 2 H2O, water [chloroplast] + 2 Oxidized ferredoxin [chloroplast] + [GP0401] PG(18:1(9Z)/16:1(3E)), prokaryotic [chloroplastMembrane]
   Genes: ATBur_0_2G22400

2. phosphatidylglycerol-phosphate phosphatase, EC 3.1.3.27
   H2O, water [chloroplast] + [GP0501] PGP(18:1(9Z)/16:0), prokaryotic [chloroplastMembrane] -> Orthophosphate [chloroplast] + [GP0401] PG(18:1(9Z)/16:0), prokaryotic [chloroplastMembrane]
   Genes: ATBur_0_3G53800
   KEGG R02029

3. palmitoyl-glycerolipid 3-E-desaturase, EC 1.14.19.43
   O2, oxygen [chloroplast] + 2 H+, proton [chloroplast] + 2 Reduced ferredoxin [chloroplast] + [GP0401] PG(18:1(9Z)/16:0), prokaryotic [chloroplastMembrane] -> 2 H2O, water [chloroplast] + 2 Oxidized ferredoxin [chloroplast] + [GP0401] PG(18:1(9Z)/16:1(3E)), prokaryotic [chloroplastMembrane]
   Genes: ATBur_0_4G34170

4. omega-6 fatty acid desaturase, chloroplastic, EC 1.14.19.23
   O2, oxygen [chloroplast] + 2 H+, proton [chloroplast] + 2 Reduced ferredoxin [chloroplast] + [GP0401] PG(18:1(9Z)/16:1(3E)), prokaryotic [chloroplastMembrane] -> 2 H2O, water [chloroplast] + 2 Oxidized ferredoxin [chloroplast] + [GP0401] PG(18:2(9Z,12Z)/16:1(3E)), prokaryotic [chloroplastMembrane]
   Genes: ATBur_0_4G38080

5. sn-2 acyl-lipid omega-3 desaturase, chloroplastic, EC 1.14.19.35
   O2, oxygen [chloroplast] + 2 H+, proton [chloroplast] + 2 Reduced ferredoxin [chloroplast] + [GP0401] PG(18:2(9Z,12Z)/16:1(3E)), prokaryotic [chloroplastMembrane] -> 2 H2O, water [chloroplast] + 2 Oxidized ferredoxin [chloroplast] + [GP0401] PG(18:3(9Z,12Z,15Z)/16:1(3E)), prokaryotic [chloroplastMembrane]
   Genes: ATBur_0_3G20070

6. sn-2 acyl-lipid omega-3 desaturase, chloroplastic, EC 1.14.19.35
   O2, oxygen [chloroplast] + 2 H+, proton [chloroplast] + 2 Reduced ferredoxin [chloroplast] + [GP0401] PG(18:2(9Z,12Z)/16:1(3E)), prokaryotic [chloroplastMembrane] -> 2 H2O, water [chloroplast] + 2 Oxidized ferredoxin [chloroplast] + [GP0401] PG(18:3(9Z,12Z,15Z)/16:1(3E)), prokaryotic [chloroplastMembrane]
   Genes: ATBur_0_5G14420